One subsystem of Lactobacillus sp. UMNPBX9 (Tjmoutinho/Lactobacillus), a genome-scale metabolic model of Lactobacillus sp. UMNPBX9: 12 reactions and 13 genes.
The model file names no subsystems; reactions are grouped by the subsystem or pathway that their identifiers have in BiGG, VMH, KEGG or MetaCyc, so a group may be only a fragment of its pathway.

- H2O + 5-Methylthioadenosine ⇌ Adenine + 5-Methylthio-D-ribose in the cytosol. Methylthioadenosine methylthioribohydrolase (EC 3.2.2.16, 3.2.2.9), encoded by 2042038_._3_._peg_._1854 and 2042038_._3_._peg_._1854.
- H2O + S-Adenosyl-homocysteine ⇌ Adenine + S-Ribosylhomocysteine in the cytosol. S-Adenosyl-L-homocysteine homocysteinylribohydrolase (EC 3.2.2.9), encoded by 2042038_._3_._peg_._1854 and 2042038_._3_._peg_._1854.
- H2S2O3 + O-Acetyl-L-homoserine + trdrd → Acetate + H+ + Sulfite + Homocysteine + trdox in the cytosol. O-acetyl-L-homoserine acetate-lyase (L-homocysteine forming), encoded by 2042038_._3_._peg_._285 or 2042038_._3_._peg_._305.
- S-Adenosyl-L-methionine + Homocysteine → S-Adenosyl-homocysteine + L-Methionine + H+ in the cytosol. S-Adenosyl-L-methionine:L-homocysteine S-methyltransferase (EC 2.1.1.10), encoded by 2042038_._3_._peg_._1547.
- H2O + ATP + L-Methionine → Phosphate + PPi + S-Adenosyl-L-methionine + H+ in the cytosol. ATP:L-methionine S-adenosyltransferase (EC 2.5.1.6), encoded by 2042038_._3_._peg_._1241.
- L-Glutamate + 4-methylthio 2-oxobutyrate ⇌ 2-Oxoglutarate + L-Methionine in the cytosol. 2-keto-4-methylthiobutyrate transamination (EC 2.6.1.5, 2.6.1.57), encoded by 2042038_._3_._peg_._1604.
- NAD + 3-Mercaptolactate ⇌ NADH + H+ + Mercaptopyruvate in the cytosol. 3-Mercaptolactate:NAD+ oxidoreductase (EC 1.1.1.27), encoded by 2042038_._3_._peg_._398 or 2042038_._3_._peg_._674 or 2042038_._3_._peg_._763.
- Succinyl-CoA + L-Homoserine → CoA + O-Succinyl-L-homoserine in the cytosol. Succinyl-CoA:L-homoserine O-succinyltransferase (EC 2.3.1.46), encoded by 2042038_._3_._peg_._278 or 2042038_._3_._peg_._306.
- H2S + O-Succinyl-L-homoserine → Succinate + Homocysteine in the cytosol. O4-succinyl-L-homoserine:hydrogen sulfide S-(3-amino-3-carboxypropyl)transferase (EC 2.5.1.-, 2.5.1.48), encoded by 2042038_._3_._peg_._285 or 2042038_._3_._peg_._305.
- H2S + O-Acetyl-L-serine → Acetate + L-Cysteine in the cytosol. O3-acetyl-L-serine:hydrogen-sulfide 2-amino-2-carboxyethyltransferase (EC 2.5.1.47, 2.5.1.65), encoded by 2042038_._3_._peg_._279.
- H2O + L-Cysteine → NH3 + Pyruvate + H+ + H2S in the cytosol. L-Cysteine hydrogen-sulfide-lyase (deaminating; pyruvate-forming) (EC 4.1.99.1, 4.4.1.1, 4.4.1.28), encoded by 2042038_._3_._peg_._2277.
- H2S + O-Acetyl-L-homoserine → Acetate + Homocysteine in the cytosol. O-acetyl-L-homoserine:hydrogen sulfide S-(3-amino-3-carboxypropyl)transferase (EC 2.5.1.49, 4.2.99.10), encoded by 2042038_._3_._peg_._285 or 2042038_._3_._peg_._305.

Genes: 2042038_._3_._peg_._1854, 2042038_._3_._peg_._1547, 2042038_._3_._peg_._279, 2042038_._3_._peg_._285, 2042038_._3_._peg_._305, 2042038_._3_._peg_._2277, 2042038_._3_._peg_._1241, 2042038_._3_._peg_._398, 2042038_._3_._peg_._674, 2042038_._3_._peg_._763, 2042038_._3_._peg_._1604, 2042038_._3_._peg_._278, 2042038_._3_._peg_._306

Subsystem: Cysteine and methionine metabolism